One subsystem of Thiobacillus denitrificans ATCC 25259 SEED model (ModelSEED/ProjectNotebooks), a genome-scale metabolic model of Thiobacillus denitrificans ATCC 25259: 13 reactions and 10 genes.

1. 5-Aminolevulinate hydro-lyase(adding 5-aminolevulinate and, EC 4.2.1.24
   2 5-Aminolevulinate → 2 H2O + H+ + Porphobilinogen  (cytosol)
   Genes: peg.138

2. Porphobilinogen ammonia-lyase (polymerizing), EC 2.5.1.61
   H2O + 4 Porphobilinogen → 4 NH3 + Hydroxymethylbilane  (cytosol)
   Genes: peg.2641

3. Hydroxymethylbilane hydro-lyase(cyclizing), EC 4.2.1.75
   Hydroxymethylbilane ⇌ H2O + UroporphyrinogenIII  (cytosol)
   Genes: peg.2640

4. Uroporphyrinogen-III carboxy-lyase, EC 4.1.1.37
   4 H+ + UroporphyrinogenIII ⇌ 4 CO2 + CoproporphyrinogenIII  (cytosol)
   Genes: peg.2397

5. Coproporphyrinogen:oxygen oxidoreductase(decarboxylating), EC 1.3.3.3
   O2 + 2 H+ + CoproporphyrinogenIII ⇌ 2 H2O + 2 CO2 + ProtoporphyrinogenIX  (cytosol)
   Genes: peg.2534

6. coproporphyrinogen-III:S-adenosyl-L-methionine, EC 1.3.99.22
   2 S-Adenosyl-L-methionine + CoproporphyrinogenIII ⇌ 2 CO2 + 2 L-Methionine + ProtoporphyrinogenIX + 2 5'-Deoxyadenosine  (cytosol)
   Genes: peg.521

7. S-Adenosyl-L-methionine:uroporphyrin-III C-methyltransferase, EC 2.1.1.107
   2 S-Adenosyl-L-methionine + UroporphyrinogenIII ⇌ 2 S-Adenosyl-homocysteine + 2 H+ + Precorrin 2  (cytosol)
   Genes: peg.2544

8. S-Adenosyl-L-methionine:uroporphyrin-III C-methyltransferase, EC 1.3.1.76
   NAD + Precorrin 2 ⇌ NADH + H+ + Sirohydrochlorin  (cytosol)
   Genes: peg.2544

9. S-Adenosyl-L-methionine:uroporphyrin-III C-methyltransferase, EC 4.99.1.4
   2 H+ + Siroheme ⇌ Sirohydrochlorin + Fe2+  (cytosol)
   Genes: peg.2544

10. Protoporphyrin ferro-lyase, EC 4.99.1.1
   Protoporphyrin + Fe2+ ⇌ Heme + 2 H+  (cytosol)
   Genes: peg.2173

11. Uroporphyrinogen I carboxy-lyase, EC 4.1.1.37
   4 H+ + UroporphyrinogenI ⇌ 4 CO2 + CoproporphyrinogenI  (cytosol)
   Genes: peg.2397

12. L-glutamate-semialdehyde: NADP+, EC 1.2.1.70
   NADPH + H+ + L-Glutamyl-tRNA-Glu ⇌ NADP + L-Glutamate1-semialdehyde + tRNA-Glu  (cytosol)
   Genes: peg.2565

13. (S)-4-Amino-5-oxopentanoate 4,5-aminomutase, EC 5.4.3.8
   5-Aminolevulinate ⇌ L-Glutamate1-semialdehyde  (cytosol)
   Genes: peg.2630

Genes: peg.138, peg.2544, peg.2640, peg.2397, peg.2641, peg.2534, peg.2565, peg.2173, peg.521, peg.2630

Subsystem: Heme and Siroheme Biosynthesis